Lactobacillus sp. HMSC061B07 (Tjmoutinho/Lactobacillus): genome-scale metabolic model of Lactobacillus sp. HMSC061B07
File 1739373.3.xml in the GitHub repository Tjmoutinho/Lactobacillus.

The model has 1122 reactions, 1168 metabolites and 637 genes. Metabolites by compartment: cytosol 1063, extracellular 105.
The model file names no subsystems; reactions are grouped by the subsystem or pathway that their identifiers have in BiGG, VMH, KEGG or MetaCyc, so a group may be only a fragment of its pathway.

Subsystems (reactions, genes):
- Reactions with no subsystem: 298, 225
- Transport: 112, 111
- Exchange and demand reactions: 106, 0
- Purine metabolism: 52, 39
- Pyrimidine metabolism: 45, 38
- Glycolysis / Gluconeogenesis: 23, 34
- Glycine, serine and threonine metabolism: 21, 24
- Pentose phosphate pathway: 18, 26
- Pentose and glucuronate interconversions: 17, 18
- Galactose metabolism: 15, 39
- Histidine metabolism: 15, 16
- Amino sugar and nucleotide sugar metabolism: 15, 17
- Porphyrin and chlorophyll metabolism: 14, 3
- Starch and sucrose metabolism: 12, 18
- Arginine and proline metabolism: 12, 8
- Alanine, aspartate and glutamate metabolism: 12, 13
- Fatty acid biosynthesis: 12, 5
- One carbon pool by folate: 11, 7
- Cysteine and methionine metabolism: 10, 14
- Pantothenate and CoA biosynthesis: 10, 6
- Glycerophospholipid metabolism: 10, 10
- Pyruvate metabolism: 10, 19
- Nicotinate and nicotinamide metabolism: 10, 9
- Terpenoid backbone biosynthesis: 9, 10
- Fructose and mannose metabolism: 9, 18
- Streptomycin biosynthesis: 8, 9
- Lysine biosynthesis: 8, 6
- Propanoate metabolism: 8, 11
- Glyoxylate and dicarboxylate metabolism: 8, 10
- Peptidoglycan biosynthesis: 7, 5
- Thiamine metabolism: 7, 9
- Naphthalene degradation: 7, 3
- Ubiquinone and other terpenoid-quinone biosynthesis: 7, 6
- Primary bile acid biosynthesis: 6, 2
- Vitamin B6 metabolism: 6, 4
- Phenylalanine, tyrosine and tryptophan biosynthesis: 6, 7
- Fatty acid elongation: 6, 1
- Inositol phosphate metabolism: 6, 6
- Anthocyanin biosynthesis: 6, 1
- Glutathione metabolism: 5, 6
- Sphingolipid metabolism: 4, 3
- Atrazine degradation: 4, 2
- Retinol metabolism: 4, 3
- Valine, leucine and isoleucine degradation: 4, 2
- Folate biosynthesis: 4, 2
- Tryptophan metabolism: 4, 3
- Methane metabolism: 3, 8
- Phenylalanine metabolism: 3, 6
- Citrate cycle (TCA cycle): 3, 2
- Glycerolipid metabolism: 3, 5
- Ascorbate and aldarate metabolism: 3, 4
- Taurine and hypotaurine metabolism: 3, 4
- Geraniol degradation: 3, 1
- Riboflavin metabolism: 3, 2
- Carbon fixation in photosynthetic organisms: 3, 6
- Chloroalkane and chloroalkene degradation: 3, 3
- Drug metabolism - cytochrome P450: 3, 2
- Butanoate metabolism: 3, 3
- D-Glutamine and D-glutamate metabolism: 3, 3
- Limonene and pinene degradation: 2, 1
- glycerol-3-phosphate to cytochrome bo oxidase electron transfer: 2, 1
- beta-Alanine metabolism: 2, 3
- Fatty Acid Degradation: 2, 3
- Steroid biosynthesis: 2, 1
- Arachidonic acid metabolism: 2, 1
- Ether lipid metabolism: 2, 1
- Polycyclic aromatic hydrocarbon degradation: 2, 1
- Lysine degradation: 2, 1
- D-Alanine metabolism: 2, 2
- Carotenoid biosynthesis: 2, 2
- Glycosphingolipid biosynthesis - ganglio series: 2, 2
- Benzoate degradation: 2, 2
- long-chain fatty acid activation: 2, 1
- Drug metabolism - other enzymes: 2, 2
- Tyrosine metabolism: 2, 4
- superpathway of chorismate metabolism: 2, 0
- glycine betaine biosynthesis IV (from glycine): 2, 0
- S-adenosyl-L-methionine cycle I: 1, 1
- superpathway of purines degradation in plants: 1, 1
- superpathway of (Kdo)2-lipid A biosynthesis: 1, 1
- (aminomethyl)phosphonate degradation: 1, 1
- Phosphonate and phosphinate metabolism: 1, 1
- 2-deoxy-D-glucose 6-phosphate degradation: 1, 1
- pyruvate fermentation to opines: 1, 1
- fructan biosynthesis: 1, 2
- glycerol degradation I: 1, 2
- citrate lyase activation: 1, 1
- Clavulanic acid biosynthesis: 1, 1
- Aminobenzoate degradation: 1, 1
- Synthesis and degradation of ketone bodies: 1, 1
- Lipoic acid metabolism: 1, 1
- succinoglycan biosynthesis: 1, 3
- Selenocompound metabolism: 1, 2
- Flavone and flavonol biosynthesis: 1, 1
- rubber biosynthesis: 1, 1
- Nitrogen metabolism: 1, 1
- sophoraflavanone G biosynthesis: 1, 1
- glycerol degradation V: 1, 3
- heterolactic fermentation: 1, 2
- ATP biosynthesis: 1, 5
- Lipopolysaccharide biosynthesis: 1, 1
- superpathway of methylglyoxal degradation: 1, 2
- aerobic respiration I (cytochrome c): 1, 1
- dibenzothiophene desulfurization: 1, 3
- lactose degradation II: 1, 1
- Cyanoamino acid metabolism: 1, 1
- ophiobolin F biosynthesis: 1, 3
- Metabolism of xenobiotics by cytochrome P450: 1, 2
- vicianin bioactivation: 1, 3
- L-lysine biosynthesis V: 1, 1
- superpathway of cytosolic glycolysis (plants), pyruvate dehydrogenase and TCA cycle: 1, 1
- Styrene degradation: 1, 1
- C5-Branched dibasic acid metabolism: 1, 1
- sedoheptulose bisphosphate bypass: 1, 2
- pentose phosphate pathway (oxidative branch) I: 1, 1
- 2'-deoxymugineic acid phytosiderophore biosynthesis: 1, 1
- superpathway of pentose and pentitol degradation: 1, 1
- enterobacterial common antigen biosynthesis: 1, 0
- L-isoleucine degradation I: 1, 0
- L-leucine degradation I: 1, 0
- poly(ribitol phosphate) wall teichoic acid biosynthesis I (B. subtilis): 1, 0

Biomass reaction GramPositiveBiomass auto biomass: 41.2914 ATP + 0.00793966 NAD + 0.00793966 NADP + 0.00793966 CoA + 0.00793966 FAD + 0.00793966 Pyridoxal phosphate + 0.00793966 S-Adenosyl-L-methionine + 0.261005 L-Glutamate + 0.00793966 Heme + 0.00793966 Mn2+ + 0.409331 Glycine + 0.00793966 Zn2+ + 0.267561 L-Alanine + 0.0424026 GTP + 0.323695 L-Lysine + 0.148326 L-Aspartate + 0.00793966 GSH + 0.00793966 Sulfate + 0.193398 L-Arginine + 0.0261242 CTP + 0.261005 L-Glutamine + 0.216753 L-Serine + 0.00793966 TPP + 0.00793966 Cu2+ + 0.113498 L-Methionine + 0.0282247 UTP + 0.00793966 Ca2+ + 0.0544956 L-Tryptophan + 0.176189 L-Phenylalanine + 41.257 H+ + 0.11104 L-Tyrosine + 0.056954 L-Cysteine + 0.00793966 Tetrahydrofolate + 0.00793966 Cl- + 0.34746 L-Leucine + 0.0143939 dATP + 0.00793966 Putrescine + 0.0819482 L-Histidine + 0.161028 L-Proline + 0.148326 L-Asparagine + 0.00793966 Co2+ + 0.307716 L-Valine + 0.186842 L-Threonine + 0.00793966 Calomide + 0.00793966 10-Formyltetrahydrofolate + 0.00793966 K+ + 0.00793966 Riboflavin + 0.0124805 dGTP + 0.00793966 Mg + 0.00793966 Spermidine + 0.270429 L-Isoleucine + 0.00793966 5-Methyltetrahydrofolate + 0.0124805 dCTP + 0.0143939 TTP + 0.00793966 Siroheme + 0.00180606 Bactoprenyl diphosphate + 0.00793966 Fe2+ + 0.00793966 fe3 + 0.00180606 tcam + 0.00793966 ACP + 0.00793966 2-Demethylmenaquinone 8 + 0.00793966 Menaquinone 8 + 0.00858713 phosphatidylethanolamine dioctadecanoyl + 0.00858713 Phosphatidylglycerol dioctadecanoyl + 0.00793966 Ubiquinone-8 + 0.00180606 Peptidoglycan polymer (n subunits) + 0.00180606 glycerol teichoic acid (n=45), linked, unsubstituted + 0.00180606 glycerol teichoic acid (n=45), linked, D-ala substituted + 0.00180606 glycerol teichoic acid (n=45), linked, glucose substituted + 0.00858713 Diisoheptadecanoylphosphatidylethanolamine + 0.00858713 Dianteisoheptadecanoylphosphatidylethanolamine + 0.00858713 Diisoheptadecanoylphosphatidylglycerol + 0.00858713 Dianteisoheptadecanoylphosphatidylglycerol + 0.00180606 Stearoyllipoteichoic acid (n=24), linked, unsubstituted + 0.00180606 Isoheptadecanoyllipoteichoic acid (n=24), linked, unsubstituted + 0.00180606 Anteisoheptadecanoyllipoteichoic acid (n=24), linked, unsubstituted + 0.00180606 Stearoyllipoteichoic acid (n=24), linked, glucose substituted + 0.00180606 Isoheptadecanoyllipoteichoic acid (n=24), linked, glucose substituted + 0.00180606 Anteisoheptadecanoyllipoteichoic acid (n=24), linked, glucose substituted + 0.00180606 Stearoyllipoteichoic acid (n=24), linked, N-acetyl-D-glucosamine + 0.00180606 Isoheptadecanoyllipoteichoic acid (n=24), linked, N-acetyl-D-glucosamine + 0.00180606 Anteisoheptadecanoyllipoteichoic acid (n=24), linked, N-acetyl-D-glucosamine + 0.00180606 Stearoyllipoteichoic acid (n=24), linked, D-alanine substituted + 0.00180606 Isoheptadecanoyllipoteichoic acid (n=24), linked, D-alanine substituted + 0.00180606 Anteisoheptadecanoyllipoteichoic acid (n=24), linked, D-alanine substituted + 0.00858713 Stearoylcardiolipin (B. subtilis) + 0.00858713 Isoheptadecanoylcardiolipin (B. subtilis) + 0.00858713 Anteisoheptadecanoylcardiolipin (B. subtilis) + Protein biosynthesis + DNA replication + RNA transcription => 45.354 H2O + 41.257 ADP + 41.2491 Phosphate + 0.184895 PPi + 0.00793966 Dimethylbenzimidazole + 0.00793966 Cobinamide + Biomass + 0.00793966 apo-ACP + 0.00722423 Peptidoglycan polymer (n-1 subunits)